Biosynthesis of ansamycins in Spirochaeta thermophila (strain ATCC 49972 / DSM 6192 / RI 19.B1)
Subsystem of Path2Models BMID000000140398, a genome-scale metabolic model of Spirochaeta thermophila (strain ATCC 49972 / DSM 6192 / RI 19.B1). It holds 1 reaction and 1 gene.
The model assigns no subsystems; reactions are grouped by the KEGG pathway of their KEGG reaction, so a group may be only a fragment of its pathway. Arrows are two-way because the pipeline did not curate directions.

- sedoheptulose 7-phosphate(2-) + 1-deoxy-1-imino-D-erythrose 4-phosphate <-> 3-amino-3-deoxy-D-fructose 6-phosphate + D-ribose 5-phosphate in the intracellular. sedoheptulose-7-phosphate:D-glyceraldehyde-3-phosphate glycolaldehydetransferase (EC 2.2.1.-, 2.2.1.1), encoded by STHERM_c01340.